Glyoxylate and dicarboxylate metabolism in Rickettsia prowazekii str. RpGvF24
Subsystem of Path2Models BMID000000140809, a genome-scale metabolic model of Rickettsia prowazekii str. RpGvF24. It holds 10 reactions and 9 genes.
The model assigns no subsystems; reactions are grouped by the KEGG pathway of their KEGG reaction, so a group may be only a fragment of its pathway. Arrows are two-way because the pipeline did not curate directions.

- H2O + cis-aconitate(3-) <=> isocitrate(3-) in the intracellular. isocitrate hydro-lyase (cis-aconitate-forming) (EC 4.2.1.3), encoded by MA7_03865.
- H2O + cis-aconitate(3-) <=> citrate in the intracellular. citrate hydro-lyase (cis-aconitate-forming) (EC 4.2.1.3, 4.2.1.4), encoded by MA7_03865.
- H2O + acetyl-CoA(4-) + oxaloacetate <=> H(+) + CoA + citrate in the intracellular. acetyl-CoA:oxaloacetate C-acetyltransferase (thioester-hydrolysing) (EC 2.3.3.1, 2.3.3.3, 4.1.3.7), encoded by MA7_04080.
- H(+) + NADH(2-) + oxaloacetate <=> NAD(+) + (S)-malate in the intracellular. (S)-malate:NAD+ oxidoreductase (EC 1.1.1.299, 1.1.1.37, 1.1.1.38), encoded by MA7_01825.
- CoA + acetoacetyl-CoA(4-) <=> 2 acetyl-CoA(4-) in the intracellular. Acetyl-CoA:acetyl-CoA C-acetyltransferase (EC 2.3.1.16, 2.3.1.9), encoded by MA7_03560.
- H(+) + L-glutamine zwitterion + ADP + phosphate <=> NH4(+) + ATP + L-glutamate in the intracellular. L-Glutamate:ammonia ligase (ADP-forming) (EC 6.3.1.2), encoded by MA7_02385.
- H(+) + (S)-methylmalonyl-CoA(5-) + ADP + phosphate <=> ATP + bicarbonate + propionyl-CoA(4-) in the intracellular. Propanoyl-CoA:carbon-dioxide ligase (ADP-forming) (EC 6.4.1.3), encoded by MA7_02960 or MA7_02965.
- H(+) + acetoacetyl-CoA(4-) + NADPH <=> (R)-3-hydroxybutanoyl-CoA(4-) + NADP(+) in the intracellular. (R)-3-Hydroxybutanoyl-CoA:NADP+ oxidoreductase (EC 1.1.1.36), encoded by MA7_00160.
- (6R)-5,10-methylenetetrahydrofolate + H2O + glycine <=> L-serine + (6S)-5,6,7,8-tetrahydrofolate in the intracellular. 5,10-Methylenetetrahydrofolate:glycine hydroxymethyltransferase (EC 2.1.2.1), encoded by MA7_03590.
- L-serine + glyoxylate <=> glycine + 3-hydroxypyruvate in the intracellular. L-Serine:glyoxylate aminotransferase (EC 2.6.1.45), encoded by MA7_03590.